One subsystem of AGORA2 Escherichia coli p0305293 10, a genome-scale metabolic model of Escherichia coli p0305293 10, version 2.01: 18 reactions and 16 genes.

1. L-aspartate oxidase, EC 1.4.3.16
   L-aspartate + Water + O2 -> Hydrogen peroxide + Ammonium + Oxaloacetate  (cytosol)
   Genes: ECP030529310_RS09450

2. L-aspartate oxidase, EC 1.4.3.16
   L-aspartate + Fumarate -> proton + Iminoaspartate + Succinate  (cytosol)

3. quinolinate synthase, EC 4.1.99.-
   Dihydroxyacetone phosphate + Iminoaspartate -> 2 Water + hydrogenphosphate + quinolinate(2-)  (cytosol)
   Genes: 1116098.3.1129.peg

4. Nicotinate-Nucleotide Diphosphorylase (Carboxylating), EC 2.4.2.19
   2 proton + 5-Phospho-alpha-D-ribose 1-diphosphate + quinolinate(2-) -> Carbon dioxide + Nicotinate D-ribonucleotide + Diphosphate  (cytosol)
   Genes: 1116098.3.511.peg

5. Nicotinate-Nucleotide Adenylyltransferase, EC 2.7.7.1, 2.7.7.18
   ATP + proton + Nicotinate D-ribonucleotide -> Deamino-NAD+ + Diphosphate  (cytosol)
   Genes: 1116098.3.1033_4.peg

6. NAD synthase (nh3), EC 6.3.1.5, 6.3.5.1
   ATP + Deamino-NAD+ + Ammonium -> AMP + proton + Nicotinamide adenine dinucleotide + Diphosphate  (cytosol)
   Genes: 1116098.3.2296.peg

7. Nicotinate-nucleotide dimethylbenzimidazole phosphoribosyltransferase, EC 2.4.2.21
   5,6-Dimethylbenzimidazole + Nicotinate D-ribonucleotide -> N1-(5-Phospho-alpha-D-ribosyl)-5,6-dimethylbenzimidazole + proton + Nicotinate  (cytosol)
   Genes: ECP030529310_RS12120

8. NAPRTase, EC 2.4.2.11
   proton + Nicotinate + 5-Phospho-alpha-D-ribose 1-diphosphate -> Nicotinate D-ribonucleotide + Diphosphate  (cytosol)
   Genes: ECP030529310_RS17420

9. Nicotinate D-Ribonucleotide Phosphohydrolase, EC 3.1.3.-, 3.1.3.5
   Water + Nicotinate D-ribonucleotide -> Nicotinate D-ribonucleoside + hydrogenphosphate  (cytosol)
   Genes: ECP030529310_RS19790

10. nucleotide phosphatase, EC 2.4.2.1
   proton + Nicotinate + alpha-D-Ribose 1-phosphate <-> Nicotinate D-ribonucleoside + hydrogenphosphate  (cytosol)
   Genes: ECP030529310_RS00120

11. L-aspartate oxidase, EC 1.4.3.16
   L-aspartate + O2 -> Hydrogen peroxide + proton + Iminoaspartate  (cytosol)
   Genes: 1116098.3.3126.peg

12. NAD Kinase, EC 2.7.1.23
   ATP + Nicotinamide adenine dinucleotide -> ADP + proton + Nicotinamide adenine dinucleotide phosphate  (cytosol)
   Genes: ECP030529310_RS09275

13. NAD kinase (dTTP), EC 2.7.1.23
   dTTP + Nicotinamide adenine dinucleotide -> dTDP + proton + Nicotinamide adenine dinucleotide phosphate  (cytosol)
   Genes: ECP030529310_RS09275

14. nicotinamide-nucleotide adenylyltransferase, EC 2.7.7.1, 2.7.7.18
   ATP + proton + NMN -> Nicotinamide adenine dinucleotide + Diphosphate  (cytosol)
   Genes: ECP030529310_RS00090

15. NMN phosphatase, EC 3.1.3.2
   ADP + proton + NMN -> ATP + N-Ribosylnicotinamide  (cytosol)
   Genes: ECP030529310_RS00090

16. Purine-Nucleoside Phosphorylase, EC 2.4.2.-, 2.4.2.1
   hydrogenphosphate + N-Ribosylnicotinamide <-> proton + Nicotinamide + alpha-D-Ribose 1-phosphate  (cytosol)
   Genes: ECP030529310_RS00120

17. nicotinamidase, EC 3.5.1.19
   Water + Nicotinamide -> Nicotinate + Ammonium  (cytosol)
   Genes: ECP030529310_RS13225

18. NAD(P) transhydrogenase (B-specific), EC 1.6.1.1
   Nicotinamide adenine dinucleotide + Nicotinamide adenine dinucleotide phosphate - reduced <-> Nicotinamide adenine dinucleotide - reduced + Nicotinamide adenine dinucleotide phosphate  (cytosol)
   Genes: ECP030529310_RS02535 or ECP030529310_RS14040 or ECP030529310_RS14045

Genes: ECP030529310_RS09450, 1116098.3.3126.peg, ECP030529310_RS09275, 1116098.3.2296.peg, ECP030529310_RS17420, ECP030529310_RS00090, ECP030529310_RS13225, 1116098.3.1033_4.peg, ECP030529310_RS12120, 1116098.3.511.peg, ECP030529310_RS00120, ECP030529310_RS19790, 1116098.3.1129.peg, ECP030529310_RS02535, ECP030529310_RS14040, ECP030529310_RS14045

Subsystem: NAD metabolism